Fatty acid biosynthesis (unsaturated) in Homo sapiens
Subsystem of MCF7model (SysBioChalmers/EnzymeConstrained_humanModels), a genome-scale metabolic model of Homo sapiens. It holds 32 reactions and 12 genes.

1. HMR_2305, EC 2.3.1.199
   malonyl-CoA + oleoyl-CoA -> 3-oxo-11-cis-eicosenoyl-CoA + CO2 + CoA  (cytosol)
   Genes: ELOVL5 or ELOVL1 or ELOVL4 or ELOVL7 or ELOVL6 or ELOVL2

2. HMR_2307, EC 1.1.1.330
   3-oxo-11-cis-eicosenoyl-CoA + H+ + NADPH -> 3(S)-hydroxy-11-cis-eicosenoyl-CoA + NADP+  (cytosol)
   Genes: HSD17B12

3. HMR_2309, EC 4.2.1.134
   3(S)-hydroxy-11-cis-eicosenoyl-CoA -> H2O + trans,cis-2,11-eicosadienoyl-CoA  (cytosol)
   Genes: HACD3 or HIGD2A or HACD1 or HACD2

4. HMR_2311, EC 1.3.1.93
   H+ + NADPH + trans,cis-2,11-eicosadienoyl-CoA -> (11Z)-eicosenoyl-CoA + NADP+  (cytosol)
   Genes: TECR

5. HMR_2315, EC 2.3.1.199
   (11Z)-eicosenoyl-CoA + malonyl-CoA -> 3-oxo-13cis-docosenoyl-CoA + CO2 + CoA  (cytosol)
   Genes: ELOVL5 or ELOVL1 or ELOVL4 or ELOVL7 or ELOVL6 or ELOVL2

6. HMR_2317, EC 1.1.1.330
   3-oxo-13cis-docosenoyl-CoA + H+ + NADPH -> 3(S)-hydroxy-13-cis-docosenoyl-CoA + NADP+  (cytosol)
   Genes: HSD17B12

7. HMR_2319, EC 4.2.1.134
   3(S)-hydroxy-13-cis-docosenoyl-CoA -> H2O + trans,cis-2,13-docosadienoyl-CoA  (cytosol)
   Genes: HACD3 or HIGD2A or HACD1 or HACD2

8. HMR_2321, EC 1.3.1.93
   H+ + NADPH + trans,cis-2,13-docosadienoyl-CoA -> (13Z)-docosenoyl-CoA + NADP+  (cytosol)
   Genes: TECR

9. HMR_2324, EC 2.3.1.199
   (13Z)-docosenoyl-CoA + malonyl-CoA -> 3-oxo-cis-15-tetracosaenoyl-CoA + CO2 + CoA  (cytosol)
   Genes: ELOVL5 or ELOVL1 or ELOVL4 or ELOVL7 or ELOVL6 or ELOVL2

10. HMR_2326, EC 1.1.1.330
   3-oxo-cis-15-tetracosaenoyl-CoA + H+ + NADPH -> 3(S)-hydroxy-cis-15-tetracosaenoyl-CoA + NADP+  (cytosol)
   Genes: HSD17B12

11. HMR_2328, EC 4.2.1.134
   3(S)-hydroxy-cis-15-tetracosaenoyl-CoA -> H2O + trans,cis-2,15-tetracosadienoyl-CoA  (cytosol)
   Genes: HACD3 or HIGD2A or HACD1 or HACD2

12. HMR_2330, EC 1.3.1.93
   H+ + NADPH + trans,cis-2,15-tetracosadienoyl-CoA -> (15Z)-tetracosenoyl-CoA + NADP+  (cytosol)
   Genes: TECR

13. Very-Long-Chain 3-Oxoacyl Coenzyme A Synthase, EC 2.3.1.199
   (15Z)-tetracosenoyl-CoA + malonyl-CoA -> 3-oxo-hexacosenoyl-CoA + CO2 + CoA  (cytosol)
   Genes: ELOVL5 or ELOVL1 or ELOVL4 or ELOVL7 or ELOVL6 or ELOVL2

14. Very-Long-Chain 3-Oxoacyl Coenzyme A Reductase, EC 1.1.1.330
   3-oxo-hexacosenoyl-CoA + H+ + NADPH -> 3(S)-hydroxy-hexacosenoyl-CoA + NADP+  (cytosol)
   Genes: HSD17B12

15. Very-Long-Chain (3R)-3-Hydroxyacyl Coenzyme A Dehydratase, EC 4.2.1.134
   3(S)-hydroxy-hexacosenoyl-CoA -> H2O + trans,cis-2,17-hexacosadienoyl-CoA  (cytosol)
   Genes: HACD3 or HIGD2A or HACD1 or HACD2

16. Very-Long-Chain Enoyl Coenzyme A Reductase, EC 1.3.1.93
   H+ + NADPH + trans,cis-2,17-hexacosadienoyl-CoA -> hexacosenoyl-CoA + NADP+  (cytosol)
   Genes: TECR

17. Very-Long-Chain 3-Oxoacyl Coenzyme A Synthase, EC 2.3.1.199
   cis-vaccenoyl-CoA + malonyl-CoA -> 3-oxo-13-cis-eicosenoyl-CoA + CO2 + CoA  (cytosol)
   Genes: ELOVL5 or ELOVL1 or ELOVL4 or ELOVL7 or ELOVL6 or ELOVL2

18. Very-Long-Chain 3-Oxoacyl Coenzyme A Reductase, EC 1.1.1.330
   3-oxo-13-cis-eicosenoyl-CoA + H+ + NADPH -> 3(S)-hydroxy-13-cis-eicosenoyl-CoA + NADP+  (cytosol)
   Genes: HSD17B12

19. Very-Long-Chain (3R)-3-Hydroxyacyl Coenzyme A Dehydratase, EC 4.2.1.134
   3(S)-hydroxy-13-cis-eicosenoyl-CoA -> H2O + trans,cis-2,13-eicosadienoyl-CoA  (cytosol)
   Genes: HACD3 or HIGD2A or HACD1 or HACD2

20. Very-Long-Chain Enoyl Coenzyme A Reductase, EC 1.3.1.93
   H+ + NADPH + trans,cis-2,13-eicosadienoyl-CoA -> (13Z)-eicosenoyl-CoA + NADP+  (cytosol)
   Genes: TECR

21. Very-Long-Chain 3-Oxoacyl Coenzyme A Synthase, EC 2.3.1.199
   (7Z)-octadecenoyl-CoA + malonyl-CoA -> 3-oxo-9-cis-eicosenoyl-CoA + CO2 + CoA  (cytosol)
   Genes: ELOVL5 or ELOVL1 or ELOVL4 or ELOVL7 or ELOVL6 or ELOVL2

22. Very-Long-Chain 3-Oxoacyl Coenzyme A Reductase, EC 1.1.1.330
   3-oxo-9-cis-eicosenoyl-CoA + H+ + NADPH -> 3(S)-hydroxy-9-cis-eicosenoyl-CoA + NADP+  (cytosol)
   Genes: HSD17B12

23. Very-Long-Chain (3R)-3-Hydroxyacyl Coenzyme A Dehydratase, EC 4.2.1.134
   3(S)-hydroxy-9-cis-eicosenoyl-CoA -> H2O + trans,cis-2,9-eicosadienoyl-CoA  (cytosol)
   Genes: HACD3 or HIGD2A or HACD1 or HACD2

24. Very-Long-Chain Enoyl Coenzyme A Reductase, EC 1.3.1.93
   H+ + NADPH + trans,cis-2,9-eicosadienoyl-CoA -> 9-eicosenoyl-CoA + NADP+  (cytosol)
   Genes: TECR

25. Very-Long-Chain 3-Oxoacyl Coenzyme A Synthase, EC 2.3.1.199
   9-eicosenoyl-CoA + malonyl-CoA -> 3-oxo-11cis-docosenoyl-CoA + CO2 + CoA  (cytosol)
   Genes: ELOVL5 or ELOVL1 or ELOVL4 or ELOVL7 or ELOVL6 or ELOVL2

26. Very-Long-Chain 3-Oxoacyl Coenzyme A Reductase, EC 1.1.1.330
   3-oxo-11cis-docosenoyl-CoA + H+ + NADPH -> 3(S)-hydroxy-11-cis-docosenoyl-CoA + NADP+  (cytosol)
   Genes: HSD17B12

27. Very-Long-Chain (3R)-3-Hydroxyacyl Coenzyme A Dehydratase, EC 4.2.1.134
   3(S)-hydroxy-11-cis-docosenoyl-CoA -> H2O + trans,cis-2,11-docosadienoyl-CoA  (cytosol)
   Genes: HACD3 or HIGD2A or HACD1 or HACD2

28. Very-Long-Chain Enoyl Coenzyme A Reductase, EC 1.3.1.93
   H+ + NADPH + trans,cis-2,11-docosadienoyl-CoA -> (11Z)-docosenoyl-CoA + NADP+  (cytosol)
   Genes: TECR

29. Very-Long-Chain 3-Oxoacyl Coenzyme A Synthase, EC 2.3.1.199
   (6Z,9Z)-octadecadienoyl-CoA + malonyl-CoA -> 3-oxo-eicosadienoyl-CoA + CO2 + CoA  (cytosol)
   Genes: ELOVL5 or ELOVL1 or ELOVL4 or ELOVL7 or ELOVL6 or ELOVL2

30. Very-Long-Chain 3-Oxoacyl Coenzyme A Reductase, EC 1.1.1.330
   3-oxo-eicosadienoyl-CoA + H+ + NADPH -> 3(S)-hydroxy-3-oxo-eicosadienoyl-CoA + NADP+  (cytosol)
   Genes: HSD17B12

31. Very-Long-Chain (3R)-3-Hydroxyacyl Coenzyme A Dehydratase, EC 4.2.1.134
   3(S)-hydroxy-3-oxo-eicosadienoyl-CoA -> H2O + trans,cis-2,8,11-eicosatrienoyl-CoA  (cytosol)
   Genes: HACD3 or HIGD2A or HACD1 or HACD2

32. Very-Long-Chain Enoyl Coenzyme A Reductase, EC 1.3.1.93
   H+ + NADPH + trans,cis-2,8,11-eicosatrienoyl-CoA -> (8Z,11Z)-eicosadienoyl-CoA + NADP+  (cytosol)
   Genes: TECR